# Biosynthesis of amino acids - Brucella melitensis bv. 3 Ether
KEGG pathway bmee01230
Organism: Brucella melitensis bv. 3 Ether (Prokaryotes > Bacteria > Alphaproteobacteria > Brucella)
Genes are placed on KEGG's reference pathway by orthology. The organism may not use every step.
Class: Pathway map

This map presents a modular architecture of the biosynthesis pathways of twenty amino acids, which may be viewed as consisting of the core part and its extensions. The core part is the KEGG module for conversion of three-carbon compounds from glyceraldehyde-3P to pyruvate, together with the pathways around serine and glycine. This KEGG module is the most conserved one in the KEGG MODULE database and is found in almost all the completely sequenced genomes. The extensions are the pathways containing the reaction modules RM001, RM033, RM032, and RM002 for biosynthesis of branched-chain amino acids (left) and basic amino acids (bottom), and the pathways for biosynthesis of histidine and aromatic amino acids (top right). It is interesting to note that the so-called essential amino acids that cannot be synthesized in human and other organisms generally appear in these extensions. Furthermore, the bottom extension of basic amino acids appears to be most divergent containing multiple pathways for lysine biosynthesis and multiple gene sets for arginine biosynthesis.

## Valine/isoleucine biosynthesis, pyruvate => valine / 2-oxobutanoate => isoleucine (module M00019, complete in this genome)
1. Pyruvate => (S)-2-Acetolactate. (S)-2-Acetolactate + CO2 <=> 2 Pyruvate (R00226, EC 2.2.1.6). Catalysed by acetolactate synthase I/II/III large subunit: DK62_2510, ilvB (DK62_48); acetolactate synthase I/III small subunit: ilvN (DK62_49).
2. (S)-2-Acetolactate <=> 3-Hydroxy-3-methyl-2-oxobutanoic acid (R05071, EC 1.1.1.86). Catalysed by ketol-acid reductoisomerase: ilvC (DK62_55).
3. 3-Hydroxy-3-methyl-2-oxobutanoic acid => (R)-2,3-Dihydroxy-3-methylbutanoate. (R)-2,3-Dihydroxy-3-methylbutanoate + NADP+ <=> 3-Hydroxy-3-methyl-2-oxobutanoic acid + NADPH + H+ (R04440, EC 1.1.1.86). Catalysed by ketol-acid reductoisomerase: ilvC.
Alternative to steps 2-3: (S)-2-Acetolactate => (R)-2,3-Dihydroxy-3-methylbutanoate. (R)-2,3-Dihydroxy-3-methylbutanoate + NADP+ <=> (S)-2-Acetolactate + NADPH + H+ (R04439, EC 1.1.1.86). Catalysed by ketol-acid reductoisomerase: ilvC.
4. (R)-2,3-Dihydroxy-3-methylbutanoate => 3-Methyl-2-oxobutanoic acid. (R)-2,3-Dihydroxy-3-methylbutanoate <=> 3-Methyl-2-oxobutanoic acid + H2O (R04441, EC 4.2.1.9). Catalysed by dihydroxy-acid dehydratase: ilvD (DK62_1308).
5. 3-Methyl-2-oxobutanoic acid <=> L-Valine. L-Valine + 2-Oxoglutarate <=> 3-Methyl-2-oxobutanoic acid + L-Glutamate (R01214, EC 2.6.1.42). Catalysed by branched-chain amino acid aminotransferase: DK62_2768.
6. New starting compound: 2-Oxobutanoate => (S)-2-Aceto-2-hydroxybutanoate. Pyruvate + 2-Oxobutanoate <=> (S)-2-Aceto-2-hydroxybutanoate + CO2 (R08648, EC 2.2.1.6). Catalysed by acetolactate synthase I/II/III large subunit: DK62_2510, ilvB; acetolactate synthase I/III small subunit: ilvN.
7. (S)-2-Aceto-2-hydroxybutanoate <=> (R)-3-Hydroxy-3-methyl-2-oxopentanoate (R05069, EC 1.1.1.86). Catalysed by ketol-acid reductoisomerase: ilvC.
8. (R)-3-Hydroxy-3-methyl-2-oxopentanoate => (R)-2,3-Dihydroxy-3-methylpentanoate. (R)-2,3-Dihydroxy-3-methylpentanoate + NADP+ <=> (R)-3-Hydroxy-3-methyl-2-oxopentanoate + NADPH + H+ (R05068, EC 1.1.1.86). Catalysed by ketol-acid reductoisomerase: ilvC.
9. (R)-2,3-Dihydroxy-3-methylpentanoate => (S)-3-Methyl-2-oxopentanoic acid. (R)-2,3-Dihydroxy-3-methylpentanoate <=> (S)-3-Methyl-2-oxopentanoic acid + H2O (R05070, EC 4.2.1.9). Catalysed by dihydroxy-acid dehydratase: ilvD.
10. (S)-3-Methyl-2-oxopentanoic acid <=> L-Isoleucine. L-Isoleucine + 2-Oxoglutarate <=> (S)-3-Methyl-2-oxopentanoic acid + L-Glutamate (R02199, EC 2.6.1.42). Catalysed by branched-chain amino acid aminotransferase: DK62_2768.

## Lysine biosynthesis, succinyl-DAP pathway, aspartate => lysine (module M00016, complete in this genome)
1. L-Aspartate => 4-Phospho-L-aspartate. ATP + L-Aspartate <=> ADP + 4-Phospho-L-aspartate (R00480, EC 2.7.2.4). Catalysed by aspartate kinase: DK62_1697.
2. 4-Phospho-L-aspartate => L-Aspartate 4-semialdehyde. L-Aspartate 4-semialdehyde + Orthophosphate + NADP+ <=> 4-Phospho-L-aspartate + NADPH + H+ (R02291, EC 1.2.1.11). Catalysed by aspartate-semialdehyde dehydrogenase: asd (DK62_2568).
3. L-Aspartate 4-semialdehyde => (2S,4S)-4-Hydroxy-2,3,4,5-tetrahydrodipicolinate. L-Aspartate 4-semialdehyde + Pyruvate <=> (2S,4S)-4-Hydroxy-2,3,4,5-tetrahydrodipicolinate + H2O (R10147, EC 4.3.3.7). Catalysed by 4-hydroxy-tetrahydrodipicolinate synthase: DK62_3021, dapA (DK62_757).
4. (2S,4S)-4-Hydroxy-2,3,4,5-tetrahydrodipicolinate => 2,3,4,5-Tetrahydrodipicolinate. 2,3,4,5-Tetrahydrodipicolinate + NAD+ + H2O <=> (2S,4S)-4-Hydroxy-2,3,4,5-tetrahydrodipicolinate + NADH + H+ (R04198, EC 1.17.1.8). Catalysed by 4-hydroxy-tetrahydrodipicolinate reductase: dapB (DK62_2406). Alternatively: 2,3,4,5-Tetrahydrodipicolinate + NADP+ + H2O <=> (2S,4S)-4-Hydroxy-2,3,4,5-tetrahydrodipicolinate + NADPH + H+ (R04199, EC 1.17.1.8). Catalysed by 4-hydroxy-tetrahydrodipicolinate reductase: dapB.
5. 2,3,4,5-Tetrahydrodipicolinate => N-Succinyl-2-L-amino-6-oxoheptanedioate. Succinyl-CoA + 2,3,4,5-Tetrahydrodipicolinate + H2O <=> CoA + N-Succinyl-2-L-amino-6-oxoheptanedioate (R04365, EC 2.3.1.117). Catalysed by 2,3,4,5-tetrahydropyridine-2,6-dicarboxylate N-succinyltransferase: dapD (DK62_2427).
6. N-Succinyl-2-L-amino-6-oxoheptanedioate => N-Succinyl-LL-2,6-diaminoheptanedioate. N-Succinyl-LL-2,6-diaminoheptanedioate + 2-Oxoglutarate <=> N-Succinyl-2-L-amino-6-oxoheptanedioate + L-Glutamate (R04475, EC 2.6.1.17). Catalysed by acetylornithine/N-succinyldiaminopimelate aminotransferase: argD (DK62_1082).
7. N-Succinyl-LL-2,6-diaminoheptanedioate => LL-2,6-Diaminoheptanedioate. N-Succinyl-LL-2,6-diaminoheptanedioate + H2O <=> Succinate + LL-2,6-Diaminoheptanedioate (R02734, EC 3.5.1.18). Catalysed by succinyl-diaminopimelate desuccinylase: dapE (DK62_2425).
8. LL-2,6-Diaminoheptanedioate <=> meso-2,6-Diaminoheptanedioate (R02735, EC 5.1.1.7). Catalysed by diaminopimelate epimerase: dapF (DK62_1643).
9. meso-2,6-Diaminoheptanedioate => L-Lysine. meso-2,6-Diaminoheptanedioate <=> L-Lysine + CO2 (R00451, EC 4.1.1.20). Catalysed by diaminopimelate decarboxylase: lysA (DK62_1598).

## Histidine biosynthesis, PRPP => histidine (module M00026, complete in this genome)
1. 5-Phospho-alpha-D-ribose 1-diphosphate => 1-(5-Phospho-D-ribosyl)-ATP. 1-(5-Phospho-D-ribosyl)-ATP + Diphosphate <=> ATP + 5-Phospho-alpha-D-ribose 1-diphosphate (R01071, EC 2.4.2.17). Catalysed by ATP phosphoribosyltransferase: hisG (DK62_3204); ATP phosphoribosyltransferase regulatory subunit: DK62_3205.
2. 1-(5-Phospho-D-ribosyl)-ATP => Phosphoribosyl-AMP. 1-(5-Phospho-D-ribosyl)-ATP + H2O <=> Phosphoribosyl-AMP + Diphosphate (R04035, EC 3.6.1.31). Catalysed by phosphoribosyl-ATP pyrophosphohydrolase: hisE (DK62_1495).
3. Phosphoribosyl-AMP => 5-(5-Phospho-D-ribosylaminoformimino)-1-(5-phosphoribosyl)-imidazole-4-carboxamide. Phosphoribosyl-AMP + H2O <=> 5-(5-Phospho-D-ribosylaminoformimino)-1-(5-phosphoribosyl)-imidazole-4-carboxamide (R04037, EC 3.5.4.19). Catalysed by phosphoribosyl-AMP cyclohydrolase: DK62_348.
4. 5-(5-Phospho-D-ribosylaminoformimino)-1-(5-phosphoribosyl)-imidazole-4-carboxamide <=> N-(5'-Phospho-D-1'-ribulosylformimino)-5-amino-1-(5''-phospho-D-ribosyl)-4-imidazolecarboxamide (R04640, EC 5.3.1.16). Catalysed by phosphoribosylformimino-5-aminoimidazole carboxamide ribotide isomerase: hisA (DK62_1497).
5. N-(5'-Phospho-D-1'-ribulosylformimino)-5-amino-1-(5''-phospho-D-ribosyl)-4-imidazolecarboxamide => D-erythro-1-(Imidazol-4-yl)glycerol 3-phosphate. N-(5'-Phospho-D-1'-ribulosylformimino)-5-amino-1-(5''-phospho-D-ribosyl)-4-imidazolecarboxamide + L-Glutamine <=> D-erythro-1-(Imidazol-4-yl)glycerol 3-phosphate + 1-(5'-Phosphoribosyl)-5-amino-4-imidazolecarboxamide + L-Glutamate (R04558, EC 4.3.2.10). Catalysed by imidazole glycerol-phosphate synthase subunit HisF: hisF (DK62_1496); imidazole glycerol-phosphate synthase subunit HisH: hisH (DK62_1498).
6. D-erythro-1-(Imidazol-4-yl)glycerol 3-phosphate => 3-(Imidazol-4-yl)-2-oxopropyl phosphate. D-erythro-1-(Imidazol-4-yl)glycerol 3-phosphate <=> 3-(Imidazol-4-yl)-2-oxopropyl phosphate + H2O (R03457, EC 4.2.1.19). Catalysed by imidazoleglycerol-phosphate dehydratase: DK62_1500.
7. 3-(Imidazol-4-yl)-2-oxopropyl phosphate => L-Histidinol phosphate. L-Histidinol phosphate + 2-Oxoglutarate <=> 3-(Imidazol-4-yl)-2-oxopropyl phosphate + L-Glutamate (R03243, EC 2.6.1.9). Catalysed by histidinol-phosphate aminotransferase: hisC (DK62_1594), DK62_765.
8. L-Histidinol phosphate => L-Histidinol. L-Histidinol phosphate + H2O <=> L-Histidinol + Orthophosphate (R03013, EC 3.1.3.15). Catalysed by histidinol-phosphatase: hisN (DK62_2202).
9. L-Histidinol => L-Histidinal. L-Histidinol + NAD+ <=> L-Histidinal + NADH + H+ (R03012, EC 1.1.1.23). Catalysed by histidinol dehydrogenase: hisD (DK62_1129).
10. L-Histidinal => L-Histidine. L-Histidinal + H2O + NAD+ <=> L-Histidine + NADH + H+ (R01163, EC 1.1.1.23). Catalysed by histidinol dehydrogenase: hisD.

## Shikimate pathway, phosphoenolpyruvate + erythrose-4P => chorismate (module M00022, complete in this genome)
1. Phosphoenolpyruvate + D-Erythrose 4-phosphate => 2-Dehydro-3-deoxy-D-arabino-heptonate 7-phosphate. Phosphoenolpyruvate + D-Erythrose 4-phosphate + H2O <=> 2-Dehydro-3-deoxy-D-arabino-heptonate 7-phosphate + Orthophosphate (R01826, EC 2.5.1.54). Catalysed by 3-deoxy-7-phosphoheptulonate synthase: DK62_411.
2. 2-Dehydro-3-deoxy-D-arabino-heptonate 7-phosphate => 3-Dehydroquinate. 2-Dehydro-3-deoxy-D-arabino-heptonate 7-phosphate <=> 3-Dehydroquinate + Orthophosphate (R03083, EC 4.2.3.4). Catalysed by 3-dehydroquinate synthase: aroB (DK62_1558).
3. 3-Dehydroquinate => 3-Dehydroshikimate. 3-Dehydroquinate <=> 3-Dehydroshikimate + H2O (R03084, EC 4.2.1.10). Catalysed by 3-dehydroquinate dehydratase II: aroQ (DK62_506).
4. 3-Dehydroshikimate => Shikimate. Shikimate + NADP+ <=> 3-Dehydroshikimate + NADPH + H+ (R02413, EC 1.1.1.25). Catalysed by shikimate dehydrogenase: aroE (DK62_1512).
5. Shikimate => Shikimate 3-phosphate. ATP + Shikimate <=> ADP + Shikimate 3-phosphate (R02412, EC 2.7.1.71). Catalysed by shikimate kinase: DK62_1557.
6. Shikimate 3-phosphate => 5-O-(1-Carboxyvinyl)-3-phosphoshikimate. Phosphoenolpyruvate + Shikimate 3-phosphate <=> Orthophosphate + 5-O-(1-Carboxyvinyl)-3-phosphoshikimate (R03460, EC 2.5.1.19). Catalysed by 3-phosphoshikimate 1-carboxyvinyltransferase: aroA (DK62_1377).
7. 5-O-(1-Carboxyvinyl)-3-phosphoshikimate => Chorismate. 5-O-(1-Carboxyvinyl)-3-phosphoshikimate <=> Chorismate + Orthophosphate (R01714, EC 4.2.3.5). Catalysed by chorismate synthase: aroC (DK62_970).

## Tryptophan biosynthesis, chorismate => tryptophan (module M00023, complete in this genome)
1. Chorismate => Anthranilate. Chorismate + Ammonia <=> Anthranilate + Pyruvate + H2O (R00985, EC 4.1.3.27). Catalysed by anthranilate synthase: DK62_1970. Alternatively: Chorismate + L-Glutamine <=> Anthranilate + Pyruvate + L-Glutamate (R00986, EC 4.1.3.27). Catalysed by anthranilate synthase: DK62_1970.
2. Anthranilate => N-(5-Phospho-D-ribosyl)anthranilate. N-(5-Phospho-D-ribosyl)anthranilate + Diphosphate <=> Anthranilate + 5-Phospho-alpha-D-ribose 1-diphosphate (R01073, EC 2.4.2.18). Catalysed by anthranilate phosphoribosyltransferase: trpD (DK62_284).
3. N-(5-Phospho-D-ribosyl)anthranilate <=> 1-(2-Carboxyphenylamino)-1-deoxy-D-ribulose 5-phosphate (R03509, EC 5.3.1.24). Catalysed by phosphoribosylanthranilate isomerase: DK62_1473.
4. 1-(2-Carboxyphenylamino)-1-deoxy-D-ribulose 5-phosphate => Indoleglycerol phosphate. 1-(2-Carboxyphenylamino)-1-deoxy-D-ribulose 5-phosphate <=> Indoleglycerol phosphate + CO2 + H2O (R03508, EC 4.1.1.48). Catalysed by indole-3-glycerol phosphate synthase: DK62_283.
5. Indoleglycerol phosphate => L-Tryptophan. L-Serine + Indoleglycerol phosphate <=> L-Tryptophan + D-Glyceraldehyde 3-phosphate + H2O (R02722, EC 4.2.1.20). Catalysed by tryptophan synthase alpha chain: trpA (DK62_1476); tryptophan synthase beta chain: trpB (DK62_1474).

## Glycolysis, core module involving three-carbon compounds (module M00002, complete in this genome)
1. Glycerone phosphate <=> D-Glyceraldehyde 3-phosphate. D-Glyceraldehyde 3-phosphate <=> Glycerone phosphate (R01015, EC 5.3.1.1). Catalysed by triosephosphate isomerase (TIM): tpiA (DK62_286).
2. D-Glyceraldehyde 3-phosphate <=> 3-Phospho-D-glyceroyl phosphate. D-Glyceraldehyde 3-phosphate + Orthophosphate + NAD+ <=> 3-Phospho-D-glyceroyl phosphate + NADH + H+ (R01061, EC 1.2.1.12). Catalysed by glyceraldehyde 3-phosphate dehydrogenase (phosphorylating): gap (DK62_1823).
3. 3-Phospho-D-glyceroyl phosphate <=> 3-Phospho-D-glycerate. ATP + 3-Phospho-D-glycerate <=> ADP + 3-Phospho-D-glyceroyl phosphate (R01512, EC 2.7.2.3). Catalysed by phosphoglycerate kinase: DK62_1822.
4. 3-Phospho-D-glycerate <=> 2-Phospho-D-glycerate. 2-Phospho-D-glycerate <=> 3-Phospho-D-glycerate (R01518, EC 5.4.2.11). Catalysed by 2,3-bisphosphoglycerate-dependent phosphoglycerate mutase: gpm1 (DK62_2405).
5. 2-Phospho-D-glycerate <=> Phosphoenolpyruvate. 2-Phospho-D-glycerate <=> Phosphoenolpyruvate + H2O (R00658, EC 4.2.1.11). Catalysed by enolase 1/2/3: eno (DK62_291).
6. Phosphoenolpyruvate => Pyruvate. ATP + Pyruvate <=> ADP + Phosphoenolpyruvate (R00200, EC 2.7.1.40). Catalysed by pyruvate kinase: pyk (DK62_1805).

## Threonine biosynthesis, aspartate => homoserine => threonine (module M00018, complete in this genome)
1. L-Aspartate => 4-Phospho-L-aspartate. Reaction R00480 (DK62_1697), as in step 1 of module M00016.
2. 4-Phospho-L-aspartate => L-Aspartate 4-semialdehyde. Reaction R02291 (asd), as in step 2 of module M00016.
3. L-Aspartate 4-semialdehyde => L-Homoserine. L-Homoserine + NAD+ <=> L-Aspartate 4-semialdehyde + NADH + H+ (R01773, EC 1.1.1.3). Catalysed by homoserine dehydrogenase: DK62_154. Alternatively: L-Homoserine + NADP+ <=> L-Aspartate 4-semialdehyde + NADPH + H+ (R01775, EC 1.1.1.3). Catalysed by homoserine dehydrogenase: DK62_154.
4. L-Homoserine => O-Phospho-L-homoserine. ATP + L-Homoserine <=> ADP + O-Phospho-L-homoserine (R01771, EC 2.7.1.39). Catalysed by homoserine kinase type II: thrB (DK62_925).
5. O-Phospho-L-homoserine => L-Threonine. O-Phospho-L-homoserine + H2O <=> L-Threonine + Orthophosphate (R01466, EC 4.2.3.1). Catalysed by threonine synthase: thrC (DK62_917).

## Ornithine biosynthesis, glutamate => ornithine (module M00028, complete in this genome)
1. L-Glutamate => N-Acetyl-L-glutamate. Acetyl-CoA + L-Glutamate <=> CoA + N-Acetyl-L-glutamate (R00259, EC 2.3.1.1). Catalysed by glutamate N-acetyltransferase / amino-acid N-acetyltransferase: argJ (DK62_1634).
2. N-Acetyl-L-glutamate => N-Acetyl-L-glutamate 5-phosphate. ATP + N-Acetyl-L-glutamate <=> ADP + N-Acetyl-L-glutamate 5-phosphate (R02649, EC 2.7.2.8). Catalysed by acetylglutamate kinase: argB (DK62_2430).
3. N-Acetyl-L-glutamate 5-phosphate => N-Acetyl-L-glutamate 5-semialdehyde. N-Acetyl-L-glutamate 5-semialdehyde + Orthophosphate + NADP+ <=> N-Acetyl-L-glutamate 5-phosphate + NADPH + H+ (R03443, EC 1.2.1.38). Catalysed by N-acetyl-gamma-glutamyl-phosphate reductase: argC (DK62_621).
4. N-Acetyl-L-glutamate 5-semialdehyde => N-Acetylornithine. N-Acetylornithine + 2-Oxoglutarate <=> N-Acetyl-L-glutamate 5-semialdehyde + L-Glutamate (R02283, EC 2.6.1.11). Catalysed by acetylornithine/N-succinyldiaminopimelate aminotransferase: argD.
5. N-Acetylornithine => L-Ornithine. N-Acetylornithine + L-Glutamate <=> L-Ornithine + N-Acetyl-L-glutamate (R02282, EC 2.3.1.35). Catalysed by glutamate N-acetyltransferase / amino-acid N-acetyltransferase: argJ.

## Pentose phosphate pathway, non-oxidative phase, fructose-6P => ribose-5P (module M00007, complete in this genome)
1. D-Fructose 6-phosphate + D-Glyceraldehyde 3-phosphate <=> D-Erythrose 4-phosphate + D-Xylulose 5-phosphate (R01067, EC 2.2.1.1). Catalysed by transketolase: tkt (DK62_1824).
2. D-Erythrose 4-phosphate + D-Fructose 6-phosphate <=> Sedoheptulose 7-phosphate + D-Glyceraldehyde 3-phosphate. Sedoheptulose 7-phosphate + D-Glyceraldehyde 3-phosphate <=> D-Erythrose 4-phosphate + D-Fructose 6-phosphate (R08575, EC 2.2.1.2). Catalysed by transaldolase: fsa (DK62_1760).
3. Sedoheptulose 7-phosphate + D-Glyceraldehyde 3-phosphate <=> D-Ribose 5-phosphate + D-Xylulose 5-phosphate (R01641, EC 2.2.1.1). Catalysed by transketolase: tkt.
4. D-Xylulose 5-phosphate <=> D-Ribulose 5-phosphate. D-Ribulose 5-phosphate <=> D-Xylulose 5-phosphate (R01529, EC 5.1.3.1). Catalysed by ribulose-phosphate 3-epimerase: rpe (DK62_561).
5. D-Ribulose 5-phosphate <=> D-Ribose 5-phosphate. D-Ribose 5-phosphate <=> D-Ribulose 5-phosphate (R01056, EC 5.3.1.6). Catalysed by ribose 5-phosphate isomerase A: rpiA (DK62_414).

## Serine biosynthesis, glycerate-3P => serine (module M00020, complete in this genome)
1. 3-Phospho-D-glycerate <=> 3-Phosphonooxypyruvate. 3-Phospho-D-glycerate + NAD+ <=> 3-Phosphonooxypyruvate + NADH + H+ (R01513, EC 1.1.1.95). Catalysed by D-3-phosphoglycerate dehydrogenase / 2-oxoglutarate reductase: serA (DK62_1861), DK62_2971.
2. 3-Phosphonooxypyruvate <=> O-Phospho-L-serine. O-Phospho-L-serine + 2-Oxoglutarate <=> 3-Phosphonooxypyruvate + L-Glutamate (R04173, EC 2.6.1.52). Catalysed by phosphoserine aminotransferase: DK62_1860.
3. O-Phospho-L-serine => L-Serine. O-Phospho-L-serine + H2O <=> L-Serine + Orthophosphate (R00582, EC 3.1.3.3). Catalysed by phosphoserine phosphatase: serB (DK62_46).

## Citrate cycle, first carbon oxidation, oxaloacetate => 2-oxoglutarate (module M00010, complete in this genome)
1. Oxaloacetate + Acetyl-CoA => Citrate. Citrate + CoA <=> Acetyl-CoA + H2O + Oxaloacetate (R00351, EC 2.3.3.1). Catalysed by citrate synthase: gltA (DK62_274).
2. Citrate => Isocitrate. Citrate <=> cis-Aconitate + H2O (R01325, EC 4.2.1.3). Catalysed by aconitate hydratase A / 2-methylisocitrate dehydratase: acnA (DK62_1314). Then: Isocitrate <=> cis-Aconitate + H2O (R01900, EC 4.2.1.3). Catalysed by aconitate hydratase A / 2-methylisocitrate dehydratase: acnA. Alternatively: Citrate <=> Isocitrate (R01324, EC 4.2.1.3). Catalysed by aconitate hydratase A / 2-methylisocitrate dehydratase: acnA.
3. Isocitrate => 2-Oxoglutarate. Isocitrate + NADP+ <=> Oxalosuccinate + NADPH + H+ (R01899, EC 1.1.1.42). Catalysed by isocitrate dehydrogenase: DK62_225. Then: Oxalosuccinate <=> 2-Oxoglutarate + CO2 (R00268, EC 1.1.1.42). Catalysed by isocitrate dehydrogenase: DK62_225. Alternatively: Isocitrate + NADP+ <=> 2-Oxoglutarate + CO2 + NADPH + H+ (R00267, EC 1.1.1.42). Catalysed by isocitrate dehydrogenase: DK62_225.

## Proline biosynthesis, glutamate => proline (module M00015, complete in this genome)
1. L-Glutamate => L-Glutamyl 5-phosphate. ATP + L-Glutamate <=> ADP + L-Glutamyl 5-phosphate (R00239, EC 2.7.2.11). Catalysed by glutamate 5-kinase: proB (DK62_1724).
2. L-Glutamyl 5-phosphate => L-Glutamate 5-semialdehyde. L-Glutamate 5-semialdehyde + Orthophosphate + NADP+ <=> L-Glutamyl 5-phosphate + NADPH + H+ (R03313, EC 1.2.1.41). Catalysed by glutamate-5-semialdehyde dehydrogenase: proA (DK62_1725).
3. L-Glutamate 5-semialdehyde => (S)-1-Pyrroline-5-carboxylate. L-Glutamate 5-semialdehyde <=> (S)-1-Pyrroline-5-carboxylate + H2O (R03314). Non-enzymatic.
4. (S)-1-Pyrroline-5-carboxylate => L-Proline. L-Proline + NADP+ <=> (S)-1-Pyrroline-5-carboxylate + NADPH + H+ (R01251, EC 1.5.1.2). Catalysed by pyrroline-5-carboxylate reductase: proC (DK62_2666).

## Arginine biosynthesis, ornithine => arginine (module M00844, complete in this genome)
1. Carbamoyl phosphate + L-Ornithine => L-Citrulline. Carbamoyl phosphate + L-Ornithine <=> Orthophosphate + L-Citrulline (R01398, EC 2.1.3.3). Catalysed by ornithine carbamoyltransferase: argF (DK62_1081).
2. L-Citrulline + L-Aspartate => N-(L-Arginino)succinate. ATP + L-Citrulline + L-Aspartate <=> AMP + Diphosphate + N-(L-Arginino)succinate (R01954, EC 6.3.4.5). Catalysed by argininosuccinate synthase: argG (DK62_1331).
3. N-(L-Arginino)succinate => L-Arginine + Fumarate. N-(L-Arginino)succinate <=> Fumarate + L-Arginine (R01086, EC 4.3.2.1). Catalysed by argininosuccinate lyase: argH (DK62_1600).

## Cysteine biosynthesis, serine => cysteine (module M00021, complete in this genome)
1. L-Serine => O-Acetyl-L-serine. L-Serine + Acetyl-CoA <=> O-Acetyl-L-serine + CoA (R00586, EC 2.3.1.30). Catalysed by serine O-acetyltransferase: cysE (DK62_164).
2. O-Acetyl-L-serine + Hydrogen sulfide => L-Cysteine. O-Acetyl-L-serine + Hydrogen sulfide <=> L-Cysteine + Acetate (R00897, EC 2.5.1.47). Catalysed by cysteine synthase: cysK (DK62_1613), DK62_371.

## Methionine biosynthesis, aspartate => homoserine => methionine (module M00017, partly present)
1. L-Aspartate => 4-Phospho-L-aspartate. Reaction R00480 (DK62_1697), as in step 1 of module M00016.
2. 4-Phospho-L-aspartate => L-Aspartate 4-semialdehyde. Reaction R02291 (asd), as in step 2 of module M00016.
3. L-Aspartate 4-semialdehyde => L-Homoserine. Reaction R01773 (DK62_154), as in step 3 of module M00018. Alternatively: Reaction R01775 (DK62_154), as in step 3 of module M00018.
4. L-Homoserine => O-Succinyl-L-homoserine. Succinyl-CoA + L-Homoserine <=> CoA + O-Succinyl-L-homoserine (R01777, EC 2.3.1.46). Catalysed by homoserine O-succinyltransferase/O-acetyltransferase: metA (DK62_2939).
5. O-Succinyl-L-homoserine => L-Cystathionine. Reaction R03260. No gene is listed for this step.
6. From the product of step 3: L-Homoserine => O-Phospho-L-homoserine. Reaction R01771 (thrB), as in step 4 of module M00018.
7. O-Phospho-L-homoserine => L-Cystathionine. Reaction R13363. No gene is listed for this step.
8. L-Cystathionine => L-Homocysteine. L-Cystathionine + H2O <=> L-Homocysteine + Ammonia + Pyruvate (R01286, EC 4.4.1.13). Catalysed by cysteine-S-conjugate beta-lyase: metC (DK62_665).
9. L-Homocysteine => L-Methionine. 5-Methyltetrahydrofolate + L-Homocysteine <=> Tetrahydrofolate + L-Methionine (R00946, EC 2.1.1.13). Catalysed by 5-methyltetrahydrofolate--homocysteine methyltransferase: metH (DK62_1225).

## Phenylalanine biosynthesis, chorismate => phenylpyruvate => phenylalanine (module M00024, partly present)
1. Chorismate <=> Prephenate (R01715, EC 5.4.99.5). Catalysed by chorismate mutase: DK62_1742.
2. Prephenate => Phenylpyruvate. Prephenate <=> Phenylpyruvate + H2O + CO2 (R01373, EC 4.2.1.51). Catalysed by prephenate dehydratase: DK62_1365.
3. Phenylpyruvate => L-Phenylalanine. L-Phenylalanine + 2-Oxoglutarate <=> Phenylpyruvate + L-Glutamate (R00694, EC 2.6.1.1, 2.6.1.9). Catalysed by aspartate aminotransferase: DK62_2039; histidinol-phosphate aminotransferase: hisC, DK62_765.

## Isoleucine biosynthesis, pyruvate => 2-oxobutanoate (module M00535, partly present)
1. Pyruvate => (R)-2-Methylmalate. Reaction R07399. No gene is listed for this step.
2. (R)-2-Methylmalate => 2-Methylmaleate. (R)-2-Methylmalate <=> 2-Methylmaleate + H2O (R03896, EC 4.2.1.35). Catalysed by 3-isopropylmalate/(R)-2-methylmalate dehydratase large subunit: leuC (DK62_1666); 3-isopropylmalate/(R)-2-methylmalate dehydratase small subunit: leuD (DK62_2572).
3. 2-Methylmaleate => D-erythro-3-Methylmalate. 2-Methylmaleate + H2O <=> D-erythro-3-Methylmalate (R03898, EC 4.2.1.35). Catalysed by 3-isopropylmalate/(R)-2-methylmalate dehydratase large subunit: leuC; 3-isopropylmalate/(R)-2-methylmalate dehydratase small subunit: leuD.
4. D-erythro-3-Methylmalate => 2-Oxobutanoate. 2-Oxobutanoate + CO2 + NADH + H+ <=> D-erythro-3-Methylmalate + NAD+ (R00994, EC 1.1.1.85). Catalysed by 3-isopropylmalate dehydrogenase: leuB (DK62_2565).

## Further reactions
L-Methionine => S-Adenosyl-L-methionine. Orthophosphate + Diphosphate + S-Adenosyl-L-methionine <=> ATP + L-Methionine + H2O (R00177, EC 2.5.1.6). Catalysed by S-adenosylmethionine synthetase: metK (DK62_1429).
S-Adenosyl-L-homocysteine => S-Ribosyl-L-homocysteine. S-Adenosyl-L-homocysteine + H2O <=> S-Ribosyl-L-homocysteine + Adenine (R00194, EC 3.2.2.9). Catalysed by adenosylhomocysteine nucleosidase: DK62_3047.
L-Arginine => L-Ornithine + Urea. L-Arginine + H2O <=> L-Ornithine + Urea (R00551, EC 3.5.3.1). Catalysed by arginase: rocF (DK62_2555).
D-Fructose 1,6-bisphosphate <=> D-Glyceraldehyde 3-phosphate. D-Fructose 1,6-bisphosphate <=> Glycerone phosphate + D-Glyceraldehyde 3-phosphate (R01068, EC 4.1.2.13). Catalysed by fructose-bisphosphate aldolase, class II: fba (DK62_2582).
Prephenate => 3-(4-Hydroxyphenyl)pyruvate. Prephenate + NAD+ <=> 3-(4-Hydroxyphenyl)pyruvate + CO2 + NADH + H+ (R01728, EC 1.3.1.12). Catalysed by cyclohexadieny/prephenate dehydrogenase: DK62_1592.
3-(4-Hydroxyphenyl)pyruvate => L-Tyrosine. L-Tyrosine + 2-Oxoglutarate <=> 3-(4-Hydroxyphenyl)pyruvate + L-Glutamate (R00734, EC 2.6.1.1, 2.6.1.9). Catalysed by aspartate aminotransferase: DK62_2039; histidinol-phosphate aminotransferase: hisC, DK62_765.
L-Arogenate => L-Tyrosine. L-Arogenate + NAD+ <=> L-Tyrosine + CO2 + NADH + H+ (R00732, EC 1.3.1.43). Catalysed by cyclohexadieny/prephenate dehydrogenase: DK62_1592.
L-Arogenate => L-Phenylalanine. L-Arogenate <=> L-Phenylalanine + H2O + CO2 (R00691, EC 4.2.1.51). Catalysed by prephenate dehydratase: DK62_1365.
D-Ribose 5-phosphate => 5-Phospho-alpha-D-ribose 1-diphosphate. ATP + D-Ribose 5-phosphate <=> AMP + 5-Phospho-alpha-D-ribose 1-diphosphate (R01049, EC 2.7.6.1). Catalysed by ribose-phosphate pyrophosphokinase: prs (DK62_2006).
Pyruvate => Oxaloacetate. ATP + Pyruvate + HCO3- <=> ADP + Orthophosphate + Oxaloacetate (R00344, EC 6.4.1.1). Catalysed by pyruvate carboxylase: pyc (DK62_1780).
3-Methyl-2-oxobutanoic acid => alpha-Isopropylmalate. alpha-Isopropylmalate + CoA <=> Acetyl-CoA + 3-Methyl-2-oxobutanoic acid + H2O (R01213, EC 2.3.3.13). Catalysed by 2-isopropylmalate synthase: leuA (DK62_1972), DK62_726, DK62_727.
alpha-Isopropylmalate => (2R,3S)-3-Isopropylmalate. (2R,3S)-3-Isopropylmalate <=> alpha-Isopropylmalate (R10170, EC 4.2.1.33). Catalysed by 3-isopropylmalate/(R)-2-methylmalate dehydratase large subunit: leuC; 3-isopropylmalate/(R)-2-methylmalate dehydratase small subunit: leuD.
(2R,3S)-3-Isopropylmalate => 4-Methyl-2-oxopentanoate. (2R,3S)-3-Isopropylmalate + NAD+ <=> 4-Methyl-2-oxopentanoate + CO2 + NADH + H+ (R10052, EC 1.1.1.85). Catalysed by 3-isopropylmalate dehydrogenase: leuB.
L-Aspartate <=> Oxaloacetate. L-Aspartate + 2-Oxoglutarate <=> Oxaloacetate + L-Glutamate (R00355, EC 2.6.1.1). Catalysed by aspartate aminotransferase: DK62_2039.
L-Glutamate => L-Glutamine. ATP + L-Glutamate + Ammonia <=> ADP + Orthophosphate + L-Glutamine (R00253, EC 6.3.1.2). Catalysed by glutamine synthetase: DK62_2680, DK62_2710, glnA (DK62_419).
L-Glutamine => L-Glutamate. 2 L-Glutamate + NADP+ <=> L-Glutamine + 2-Oxoglutarate + NADPH + H+ (R00114, EC 1.4.1.13). Catalysed by glutamate synthase (NADPH) large chain: DK62_2197; glutamate synthase (NADPH) small chain: gltD (DK62_2196).
L-Threonine <=> Glycine. L-Threonine <=> Glycine + Acetaldehyde (R00751, EC 4.1.2.48). Catalysed by threonine aldolase: psald (DK62_2198).
Glycine <=> L-Serine. 5,10-Methylenetetrahydrofolate + Glycine + H2O <=> Tetrahydrofolate + L-Serine (R00945, EC 2.1.2.1). Catalysed by glycine hydroxymethyltransferase: DK62_643.
L-Serine => Pyruvate. L-Serine <=> Pyruvate + Ammonia (R00220, EC 4.3.1.17). Catalysed by L-serine dehydratase: DK62_249.
L-Ornithine => L-Proline. L-Ornithine <=> L-Proline + Ammonia (R00671, EC 4.3.1.12). Catalysed by ornithine cyclodeaminase: DK62_2556.
(S)-1-Pyrroline-5-carboxylate => L-Proline. L-Proline + NAD+ <=> (S)-1-Pyrroline-5-carboxylate + NADH + H+ (R01248, EC 1.5.1.2). Catalysed by pyrroline-5-carboxylate reductase: proC.
O-Phospho-L-serine => L-Cysteine. O-Phospho-L-serine + Hydrogen sulfide <=> L-Cysteine + Orthophosphate (R07274, EC 2.5.1.47). Catalysed by cysteine synthase: cysK, DK62_371.
L-Histidinol => L-Histidine. L-Histidinol + 2 NAD+ + H2O <=> L-Histidine + 2 NADH + 2 H+ (R01158, EC 1.1.1.23). Catalysed by histidinol dehydrogenase: hisD.
L-Leucine <=> 4-Methyl-2-oxopentanoate. L-Leucine + 2-Oxoglutarate <=> 4-Methyl-2-oxopentanoate + L-Glutamate (R01090, EC 2.6.1.42). Catalysed by branched-chain amino acid aminotransferase: DK62_2768.

## Modules complete in this genome
Valine/isoleucine biosynthesis, pyruvate => valine / 2-oxobutanoate => isoleucine (M00019)
Serine biosynthesis, glycerate-3P => serine (M00020)
Cysteine biosynthesis, serine => cysteine (M00021)
Shikimate pathway, phosphoenolpyruvate + erythrose-4P => chorismate (M00022)
Tryptophan biosynthesis, chorismate => tryptophan (M00023)
Histidine biosynthesis, PRPP => histidine (M00026)
Ornithine biosynthesis, glutamate => ornithine (M00028)
Citrate cycle, first carbon oxidation, oxaloacetate => 2-oxoglutarate (M00010)
Glycolysis, core module involving three-carbon compounds (M00002)
PRPP biosynthesis, ribose-5P => PRPP (M00005)
Pentose phosphate pathway, non-oxidative phase, fructose-6P => ribose-5P (M00007)
Proline biosynthesis, glutamate => proline (M00015)
Lysine biosynthesis, succinyl-DAP pathway, aspartate => lysine (M00016)
Threonine biosynthesis, aspartate => homoserine => threonine (M00018)
Leucine biosynthesis, 2-oxoisovalerate => 2-oxoisocaproate (M00432)
Arginine biosynthesis, ornithine => arginine (M00844)
